KBase model GCF_000242595.2: Transport
Organism: Spirochaeta africana DSM 8902
49 reactions and 44 genes.
The model file names no subsystems; reactions are grouped by the subsystem or pathway that their identifiers have in BiGG, VMH, KEGG or MetaCyc, so a group may be only a fragment of its pathway.

- H+ [extracellular space] + Fumarate [extracellular space] <=> H+ [cytosol] + Fumarate [cytosol]. Transport of dicarboxylates, extracellular (EC 2.A.56.-.-), encoded by SPIAF_RS11090.
- Succinate [extracellular space] + H+ [extracellular space] <=> Succinate [cytosol] + H+ [cytosol]. Transport of succinate, extracellular (EC 2.A.56.-.-), encoded by SPIAF_RS11090.
- H2O [cytosol] + ATP [cytosol] + Pb [cytosol] => ADP [cytosol] + Phosphate [cytosol] + H+ [cytosol] + Pb [extracellular space]. Lead (Pb+2) ABC transporter, encoded by SPIAF_RS03615 and SPIAF_RS11075 and SPIAF_RS05170 and SPIAF_RS01775.
- H2O [cytosol] + ATP [cytosol] + L-alanylglycine [extracellular space] => ADP [cytosol] + Phosphate [cytosol] + H+ [cytosol] + L-alanylglycine [cytosol]. oligopeptide-transporting ATPase (EC 3.6.3.23, 3.A.1.5.-), encoded by (SPIAF_RS13535 and SPIAF_RS10255 and SPIAF_RS02505) or SPIAF_RS15185 or (SPIAF_RS10260 and SPIAF_RS02510 and SPIAF_RS13540) or (SPIAF_RS10275 and SPIAF_RS08340 and SPIAF_RS13555 and SPIAF_RS13140 and SPIAF_RS02525).
- H2O [cytosol] + ATP [cytosol] + ala-L-Thr-L [extracellular space] => ADP [cytosol] + Phosphate [cytosol] + H+ [cytosol] + ala-L-Thr-L [cytosol]. Dipeptide transport via ABC system (ala-thr) (EC 3.A.1.5.-), encoded by (SPIAF_RS13535 and SPIAF_RS10255 and SPIAF_RS02505) or SPIAF_RS15185 or (SPIAF_RS10260 and SPIAF_RS02510 and SPIAF_RS13540) or (SPIAF_RS10275 and SPIAF_RS08340 and SPIAF_RS13555 and SPIAF_RS13140 and SPIAF_RS02525).
- PPi [cytosol] + H+ [cytosol] => PPi [extracellular space] + H+ [extracellular space]. phosphate ABC transporter permease protein, encoded by SPIAF_RS02260.
- H2O [cytosol] + ATP [cytosol] + ala-L-glu-L [extracellular space] => ADP [cytosol] + Phosphate [cytosol] + H+ [cytosol] + ala-L-glu-L [cytosol]. Dipeptide transport via ABC system (ala-glu) (EC 3.A.1.5.-), encoded by (SPIAF_RS13535 and SPIAF_RS10255 and SPIAF_RS02505) or SPIAF_RS15185 or (SPIAF_RS13540 and SPIAF_RS02510 and SPIAF_RS10260) or (SPIAF_RS10275 and SPIAF_RS08340 and SPIAF_RS13555 and SPIAF_RS13140 and SPIAF_RS02525).
- Phosphoenolpyruvate [cytosol] + Salicin [extracellular space] <=> Pyruvate [cytosol] + Salicin-6P [cytosol]. salicin transport via PEP:Pyr PTS, encoded by SPIAF_RS07260 and SPIAF_RS02625 and SPIAF_RS03435 and SPIAF_RS09765.
- H+ [extracellular space] + chromate [cytosol] <=> H+ [cytosol] + chromate [extracellular space]. chromate transport out via proton antiport (EC 2.A.51.-.-), encoded by SPIAF_RS12770.
- H2O [cytosol] + ATP [cytosol] + Cys-Gly [extracellular space] => ADP [cytosol] + Phosphate [cytosol] + H+ [cytosol] + Cys-Gly [cytosol]. oligopeptide-transporting ATPase (EC 3.6.3.23, 3.A.1.5.-), encoded by (SPIAF_RS13535 and SPIAF_RS10255 and SPIAF_RS02505) or SPIAF_RS15185 or (SPIAF_RS13540 and SPIAF_RS02510 and SPIAF_RS10260) or (SPIAF_RS10275 and SPIAF_RS08340 and SPIAF_RS13555 and SPIAF_RS13140 and SPIAF_RS02525).
- NH3 [extracellular space] <=> NH3 [cytosol]. Ammonia transport via diffusion, encoded by SPIAF_RS03065 and SPIAF_RS09920.
- H2O [cytosol] + ATP [cytosol] + hexanesulfonate [extracellular space] => ADP [cytosol] + Phosphate [cytosol] + H+ [cytosol] + hexanesulfonate [cytosol]. hexanesulfonate transport via ABC system, encoded by SPIAF_RS15115 and SPIAF_RS09135.
- H2O [cytosol] + ATP [cytosol] + Gly-Met [extracellular space] => ADP [cytosol] + Phosphate [cytosol] + H+ [cytosol] + Gly-Met [cytosol]. oligopeptide-transporting ATPase (EC 3.6.3.23, 3.A.1.5.-), encoded by (SPIAF_RS13535 and SPIAF_RS10255 and SPIAF_RS02505) or SPIAF_RS15185 or (SPIAF_RS10260 and SPIAF_RS02510 and SPIAF_RS13540) or (SPIAF_RS10275 and SPIAF_RS08340 and SPIAF_RS13555 and SPIAF_RS13140 and SPIAF_RS02525).
- H2O [cytosol] + ATP [cytosol] + ala-L-asp-L [extracellular space] => ADP [cytosol] + Phosphate [cytosol] + H+ [cytosol] + ala-L-asp-L [cytosol]. oligopeptide-transporting ATPase (EC 3.6.3.23, 3.A.1.5.-), encoded by (SPIAF_RS13535 and SPIAF_RS10255 and SPIAF_RS02505) or SPIAF_RS15185 or (SPIAF_RS13540 and SPIAF_RS02510 and SPIAF_RS10260) or (SPIAF_RS10275 and SPIAF_RS08340 and SPIAF_RS13555 and SPIAF_RS13140 and SPIAF_RS02525).
- H2O [cytosol] + ATP [cytosol] + Gly-Phe [extracellular space] => ADP [cytosol] + Phosphate [cytosol] + H+ [cytosol] + Gly-Phe [cytosol]. Gly-Phe ABC transporters (EC 3.A.1.5.-), encoded by (SPIAF_RS13535 and SPIAF_RS10255 and SPIAF_RS02505) or SPIAF_RS15185 or (SPIAF_RS10260 and SPIAF_RS02510 and SPIAF_RS13540) or (SPIAF_RS10275 and SPIAF_RS08340 and SPIAF_RS13555 and SPIAF_RS13140 and SPIAF_RS02525).
- H2O [cytosol] + ATP [cytosol] + Butyro-betaine [extracellular space] => ADP [cytosol] + Phosphate [cytosol] + H+ [cytosol] + Butyro-betaine [cytosol]. Butyro-betaine ABC transport, encoded by SPIAF_RS05795 and SPIAF_RS05790.
- H2O [cytosol] + ATP [cytosol] + Gly-Cys [extracellular space] => ADP [cytosol] + Phosphate [cytosol] + H+ [cytosol] + Gly-Cys [cytosol]. Gly-Cys ABC transporters (EC 3.A.1.5.-), encoded by (SPIAF_RS13535 and SPIAF_RS10255 and SPIAF_RS02505) or SPIAF_RS15185 or (SPIAF_RS10260 and SPIAF_RS02510 and SPIAF_RS13540) or (SPIAF_RS10275 and SPIAF_RS08340 and SPIAF_RS13555 and SPIAF_RS13140 and SPIAF_RS02525).
- H2O [cytosol] + ATP [cytosol] + Gly-Gln [extracellular space] => ADP [cytosol] + Phosphate [cytosol] + H+ [cytosol] + Gly-Gln [cytosol]. oligopeptide-transporting ATPase (EC 3.6.3.23, 3.A.1.5.-), encoded by (SPIAF_RS13535 and SPIAF_RS10255 and SPIAF_RS02505) or SPIAF_RS15185 or (SPIAF_RS10260 and SPIAF_RS02510 and SPIAF_RS13540) or (SPIAF_RS10275 and SPIAF_RS08340 and SPIAF_RS13555 and SPIAF_RS13140 and SPIAF_RS02525).
- H2O [cytosol] + ATP [cytosol] + Mg [extracellular space] => ADP [cytosol] + Phosphate [cytosol] + H+ [cytosol] + Mg [cytosol]. Mg2+-importing ATPase (EC 3.6.3.2, 7.2.2.m), no gene assigned.
- H2O [cytosol] + ATP [cytosol] + Thyminose [extracellular space] => ADP [cytosol] + Phosphate [cytosol] + H+ [cytosol] + Thyminose [cytosol]. monosaccharide-transporting ATPase (EC 3.6.3.17), encoded by SPIAF_RS02095 and SPIAF_RS01385.
- Phosphate [cytosol] + H+ [cytosol] => Phosphate [extracellular space] + H+ [extracellular space]. Inorganic phosphate transporter (EC 2.A.20.-.-), encoded by SPIAF_RS02260.
- H2O [cytosol] + ATP [cytosol] + Gly-Tyr [extracellular space] => ADP [cytosol] + Phosphate [cytosol] + H+ [cytosol] + Gly-Tyr [cytosol]. Gly-Try ABC transporters (EC 3.A.1.5.-), encoded by (SPIAF_RS13535 and SPIAF_RS10255 and SPIAF_RS02505) or SPIAF_RS15185 or (SPIAF_RS13540 and SPIAF_RS02510 and SPIAF_RS10260) or (SPIAF_RS10275 and SPIAF_RS08340 and SPIAF_RS13555 and SPIAF_RS13140 and SPIAF_RS02525).
- H+ [cytosol] + Na+ [extracellular space] <=> H+ [extracellular space] + Na+ [cytosol]. Proton sodium antiport, encoded by (SPIAF_RS05520 and SPIAF_RS03790) or (SPIAF_RS05520 and SPIAF_RS03790).
- H2O [cytosol] + ATP [cytosol] + ARSENOBETAINE [extracellular space] => ADP [cytosol] + Phosphate [cytosol] + H+ [cytosol] + ARSENOBETAINE [cytosol]. arsenobetaine transport in via ABC system, encoded by SPIAF_RS05795 and SPIAF_RS05790.
- Cl- [cytosol] <=> Cl- [extracellular space]. chlorideion transport out via diffusion, encoded by SPIAF_RS02650.
- H2O [cytosol] + ATP [cytosol] + Ala-Leu [extracellular space] => ADP [cytosol] + Phosphate [cytosol] + H+ [cytosol] + Ala-Leu [cytosol]. oligopeptide-transporting ATPase (EC 3.6.3.23, 3.A.1.5.-), encoded by (SPIAF_RS13535 and SPIAF_RS10255 and SPIAF_RS02505) or SPIAF_RS15185 or (SPIAF_RS13540 and SPIAF_RS02510 and SPIAF_RS10260) or (SPIAF_RS10275 and SPIAF_RS08340 and SPIAF_RS13555 and SPIAF_RS13140 and SPIAF_RS02525).
- H2O [cytosol] + ATP [cytosol] + Nitrate [extracellular space] => ADP [cytosol] + Phosphate [cytosol] + H+ [cytosol] + Nitrate [cytosol]. nitrate-transporting ATPase (EC 3.6.3.26, 7.3.2.e), encoded by SPIAF_RS11905.
- H2O [cytosol] + ATP [cytosol] + L-Cysteate [extracellular space] => ADP [cytosol] + Phosphate [cytosol] + H+ [cytosol] + L-Cysteate [cytosol]. cysteate transport via ABC system, encoded by SPIAF_RS15115 and SPIAF_RS09135.
- H2O [cytosol] + ATP [cytosol] + gly-asp-L [extracellular space] => ADP [cytosol] + Phosphate [cytosol] + H+ [cytosol] + gly-asp-L [cytosol]. oligopeptide-transporting ATPase (EC 3.6.3.23), encoded by (SPIAF_RS13535 and SPIAF_RS10255 and SPIAF_RS02505) or SPIAF_RS15185 or (SPIAF_RS13540 and SPIAF_RS02510 and SPIAF_RS10260) or (SPIAF_RS10275 and SPIAF_RS08340 and SPIAF_RS13555 and SPIAF_RS13140 and SPIAF_RS02525).
- H2O [cytosol] + ATP [cytosol] + MOPS [extracellular space] => ADP [cytosol] + Phosphate [cytosol] + H+ [cytosol] + MOPS [cytosol]. MOPS transport via ABC system, encoded by SPIAF_RS15115 and SPIAF_RS09135.
- H+ [extracellular space] + HYXN [extracellular space] <=> H+ [cytosol] + HYXN [cytosol]. Hypoxanthine ion-coupled transport, encoded by SPIAF_RS06480.
- H2O [cytosol] + ATP [cytosol] + gly-pro-L [extracellular space] => ADP [cytosol] + Phosphate [cytosol] + H+ [cytosol] + gly-pro-L [cytosol]. Dipeptide transport via ABC system (gly-pro-L) (EC 3.A.1.5.-), encoded by (SPIAF_RS13535 and SPIAF_RS10255 and SPIAF_RS02505) or SPIAF_RS15185 or (SPIAF_RS10260 and SPIAF_RS02510 and SPIAF_RS13540) or (SPIAF_RS10275 and SPIAF_RS08340 and SPIAF_RS13555 and SPIAF_RS13140 and SPIAF_RS02525).
- Sulfate [extracellular space] + H+ [extracellular space] <=> Sulfate [cytosol] + H+ [cytosol]. sulfate transport in via proton symport (EC 2.A.53.-.-), encoded by SPIAF_RS11430.
- H2O [cytosol] + ATP [cytosol] + D-Ribose [cytosol] => ADP [cytosol] + Phosphate [cytosol] + H+ [cytosol] + D-Ribose [extracellular space]. D-ribose transport out via ABC system (EC 3.A.1.2.-), encoded by SPIAF_RS02095 and SPIAF_RS01385.
- H2O [cytosol] + ATP [cytosol] + Gly-Leu [extracellular space] => ADP [cytosol] + Phosphate [cytosol] + H+ [cytosol] + Gly-Leu [cytosol]. Gly-Leu ABC transporters (EC 3.A.1.5.-), encoded by (SPIAF_RS13535 and SPIAF_RS10255 and SPIAF_RS02505) or SPIAF_RS15185 or (SPIAF_RS10260 and SPIAF_RS02510 and SPIAF_RS13540) or (SPIAF_RS10275 and SPIAF_RS08340 and SPIAF_RS13555 and SPIAF_RS13140 and SPIAF_RS02525).
- H2O [cytosol] + ATP [cytosol] + BIOT [extracellular space] => ADP [cytosol] + Phosphate [cytosol] + H+ [cytosol] + BIOT [cytosol]. Biotin ABC transporter, encoded by SPIAF_RS04880.
- H2O [cytosol] + ATP [cytosol] + Mn2+ [extracellular space] => ADP [cytosol] + Phosphate [cytosol] + Mn2+ [cytosol] + H+ [cytosol]. ABC-type manganese permease complex (EC 3.6.3.35, 3.A.1.15.-, 7.2.2.c), encoded by SPIAF_RS03070 and SPIAF_RS11735 and SPIAF_RS03075 and SPIAF_RS11730.
- O2 [extracellular space] <=> O2 [cytosol]. O2 transport via diffusion, no gene assigned.
- H+ [extracellular space] + Choline [extracellular space] <=> H+ [cytosol] + Choline [cytosol]. choline transport via proton symport, encoded by SPIAF_RS04460.
- H2O [cytosol] + ATP [cytosol] + gly-glu-L [extracellular space] => ADP [cytosol] + Phosphate [cytosol] + H+ [cytosol] + gly-glu-L [cytosol]. Dipeptide transport via ABC system (gly-glu), encoded by (SPIAF_RS13535 and SPIAF_RS10255 and SPIAF_RS02505) or SPIAF_RS15185 or (SPIAF_RS10260 and SPIAF_RS02510 and SPIAF_RS13540) or (SPIAF_RS10275 and SPIAF_RS08340 and SPIAF_RS13555 and SPIAF_RS13140 and SPIAF_RS02525).
- H2O [cytosol] + ATP [cytosol] + Ala-Gln [extracellular space] => ADP [cytosol] + Phosphate [cytosol] + H+ [cytosol] + Ala-Gln [cytosol]. oligopeptide-transporting ATPase (EC 3.6.3.23, 3.A.1.5.-), encoded by (SPIAF_RS13535 and SPIAF_RS10255 and SPIAF_RS02505) or SPIAF_RS15185 or (SPIAF_RS13540 and SPIAF_RS02510 and SPIAF_RS10260) or (SPIAF_RS10275 and SPIAF_RS08340 and SPIAF_RS13555 and SPIAF_RS13140 and SPIAF_RS02525).
- H+ [extracellular space] + Uracil [extracellular space] <=> H+ [cytosol] + Uracil [cytosol]. Uracil permease (EC 2.A.40.-.-), encoded by SPIAF_RS06570.
- H2O [cytosol] + ATP [cytosol] + met-L-ala-L [extracellular space] => ADP [cytosol] + Phosphate [cytosol] + H+ [cytosol] + met-L-ala-L [cytosol]. Dipeptide transport via ABC system (met-ala) (EC 3.A.1.5.-), encoded by (SPIAF_RS13535 and SPIAF_RS10255 and SPIAF_RS02505) or SPIAF_RS15185 or (SPIAF_RS13540 and SPIAF_RS02510 and SPIAF_RS10260) or (SPIAF_RS10275 and SPIAF_RS08340 and SPIAF_RS13555 and SPIAF_RS13140 and SPIAF_RS02525).
- H2O [cytosol] + ATP [cytosol] + gly-asn-L [extracellular space] => ADP [cytosol] + Phosphate [cytosol] + H+ [cytosol] + gly-asn-L [cytosol]. Dipeptide transport via ABC system (gly-asn) (EC 3.A.1.5.-), encoded by (SPIAF_RS13535 and SPIAF_RS10255 and SPIAF_RS02505) or SPIAF_RS15185 or (SPIAF_RS13540 and SPIAF_RS02510 and SPIAF_RS10260) or (SPIAF_RS10275 and SPIAF_RS08340 and SPIAF_RS13555 and SPIAF_RS13140 and SPIAF_RS02525).
- H2O [cytosol] + ATP [cytosol] + Ala-His [extracellular space] => ADP [cytosol] + Phosphate [cytosol] + H+ [cytosol] + Ala-His [cytosol]. oligopeptide-transporting ATPase (EC 3.6.3.23, 3.A.1.5.-), encoded by (SPIAF_RS13535 and SPIAF_RS10255 and SPIAF_RS02505) or SPIAF_RS15185 or (SPIAF_RS10260 and SPIAF_RS02510 and SPIAF_RS13540) or (SPIAF_RS10275 and SPIAF_RS08340 and SPIAF_RS13555 and SPIAF_RS13140 and SPIAF_RS02525).
- CO2 [extracellular space] <=> CO2 [cytosol]. CO2 transporter via diffusion, no gene assigned.
- Co2+ [extracellular space] => Co2+ [cytosol]. cobalt transport in/out via permease (no H+), no gene assigned.
- H2O [cytosol] + ATP [cytosol] + Cu2+ [extracellular space] => ADP [cytosol] + Phosphate [cytosol] + Cu2+ [cytosol] + H+ [cytosol]. Copper transport via ABC system, encoded by SPIAF_RS03615 and SPIAF_RS11075 and SPIAF_RS05170 and SPIAF_RS01775.
- H2O [cytosol] + ATP [cytosol] + Cu2+ [cytosol] => ADP [cytosol] + Phosphate [cytosol] + Cu2+ [extracellular space] + H+ [cytosol]. Copper-transporting ATPase (EC 3.6.3.-, 3.6.3.4, 3.A.3.-.-), encoded by SPIAF_RS03615 and SPIAF_RS11075 and SPIAF_RS05170 and SPIAF_RS01775.